# Metabolic pathways - Sorangium cellulosum So ce56 (part 4 of 9)
KEGG pathway scl01100
Organism: Sorangium cellulosum So ce56 (Prokaryotes > Bacteria > Myxococcota > Sorangium)
The steps and any description are KEGG's general ones. This genome's genes are matched to them by orthology.

## Tetrahydrofolate biosynthesis, GTP => THF (module M00126, partly present)
(10) From the product of step 8: 6-Hydroxymethyl-7,8-dihydropterin diphosphate <=> Dihydropteroate. 6-Hydroxymethyl-7,8-dihydropterin diphosphate + 4-Aminobenzoate <=> Diphosphate + Dihydropteroate (R03067, EC 2.5.1.15). Catalysed by dihydropteroate synthase: folP.
(11) Dihydropteroate <=> Dihydrofolate. ATP + Dihydropteroate + L-Glutamate <=> ADP + Orthophosphate + Dihydrofolate (R02237, EC 6.3.2.12, 6.3.2.17). Catalysed by dihydrofolate synthase / folylpolyglutamate synthase: folC (sce5787).
(12) Dihydrofolate <=> Tetrahydrofolate. Reaction R00936 or R00939. No gene is listed for this step.

## Reductive citrate cycle (Arnon-Buchanan cycle) (module M00173, partly present)
(1) Acetyl-CoA <=> Pyruvate. Reaction R01196 or R10866. No gene is listed for this step.
(2) Pyruvate <=> Phosphoenolpyruvate. ATP + Pyruvate + H2O <=> AMP + Phosphoenolpyruvate + Orthophosphate (R00199, EC 2.7.9.2). Catalysed by pyruvate, water dikinase: ppsA2 (sce4570). Alternatively: Reaction R00206 (ppdK), as in step 2 of module M00169.
(3) Phosphoenolpyruvate <=> Oxaloacetate. Orthophosphate + Oxaloacetate <=> H2O + Phosphoenolpyruvate + CO2 (R00345, EC 4.1.1.31). Catalysed by phosphoenolpyruvate carboxylase: ppc (sce3427).
(4) Oxaloacetate <=> (S)-Malate. Reaction R00342 (mdh), as in step 10 of module M00009.
(5) (S)-Malate <=> Fumarate. Reaction R01082 (sce0357, fumC1, fumC2), as in step 9 of module M00009.
(6) Fumarate <=> Succinate. Reaction R02164 (sdhA1, sdhA2, sdhB1, sdhB2, sdhC1, sdhC2), as in step 8 of module M00009.
(7) Succinate <=> Succinyl-CoA. Reaction R00405 (sucD, sucC), as in step 7 of module M00009.
(8) Succinyl-CoA <=> 2-Oxoglutarate. Reaction R01197. No gene is listed for this step.
(9) 2-Oxoglutarate <=> Isocitrate. Reaction R00267 (icd2), as in step 3 of module M00009.
(10) Isocitrate <=> cis-Aconitate. Reaction R01900 (aco, acnA), as in step 2 of module M00009.
(11) cis-Aconitate <=> Citrate. Reaction R01325 (aco, acnA), as in step 2 of module M00009.
(12) Citrate <=> (3S)-Citryl-CoA. Reaction R01322. No gene is listed for this step.
(13) (3S)-Citryl-CoA <=> Oxaloacetate + Acetyl-CoA. Reaction R00354. No gene is listed for this step.

## Heme biosynthesis, plants and bacteria, glutamate => heme (module M00121, partly present)
(1) L-Glutamate <=> L-Glutamyl-tRNA(Glu). tRNA(Glu) + L-Glutamate + ATP <=> L-Glutamyl-tRNA(Glu) + Diphosphate + AMP (R05578, EC 6.1.1.17). Catalysed by glutamyl-tRNA synthetase: gltX2 (sce0573).
(2) L-Glutamyl-tRNA(Glu) <=> (S)-4-Amino-5-oxopentanoate. L-Glutamyl-tRNA(Glu) + NADPH + H+ <=> (S)-4-Amino-5-oxopentanoate + tRNA(Glu) + NADP+ (R04109, EC 1.2.1.70). Catalysed by glutamyl-tRNA reductase: hemA (sce1624).
(3) (S)-4-Amino-5-oxopentanoate <=> 5-Aminolevulinate. 5-Aminolevulinate <=> (S)-4-Amino-5-oxopentanoate (R02272, EC 5.4.3.8). Catalysed by glutamate-1-semialdehyde 2,1-aminomutase: hemL (sce9167).
(4) 5-Aminolevulinate <=> Porphobilinogen. 2 5-Aminolevulinate <=> Porphobilinogen + 2 H2O (R00036, EC 4.2.1.24). Catalysed by porphobilinogen synthase: uroS (sce0016).
(5) Porphobilinogen <=> Hydroxymethylbilane. 4 Porphobilinogen + H2O <=> Hydroxymethylbilane + 4 Ammonia (R00084, EC 2.5.1.61). Catalysed by hydroxymethylbilane synthase: hemC (sce1625).
(6) Hydroxymethylbilane <=> Uroporphyrinogen III. Hydroxymethylbilane <=> Uroporphyrinogen III + H2O (R03165, EC 4.2.1.75). Catalysed by uroporphyrinogen-III synthase: sce6449; uroporphyrinogen III methyltransferase / synthase: hemD.
(7) Uroporphyrinogen III <=> Coproporphyrinogen III. Uroporphyrinogen III <=> Coproporphyrinogen III + 4 CO2 (R03197, EC 4.1.1.37). Catalysed by uroporphyrinogen decarboxylase: hemE (sce8628).
(8) Coproporphyrinogen III <=> Protoporphyrinogen IX. Reaction R03220 or R06895. No gene is listed for this step.
(9) Protoporphyrinogen IX <=> Protoporphyrin. Protoporphyrinogen IX + 3 Oxygen <=> Protoporphyrin + 3 Hydrogen peroxide (R03222, EC 1.3.3.4). Catalysed by protoporphyrinogen/coproporphyrinogen III oxidase: hemY2 (sce5602).
(10) Protoporphyrin <=> Heme. Protoporphyrin + Fe2+ <=> Heme + 2 H+ (R00310, EC 4.98.1.1). Catalysed by protoporphyrin/coproporphyrin ferrochelatase: hemH2 (sce1682).

## Methionine salvage pathway (module M00034, partly present)
(1) L-Methionine <=> S-Adenosyl-L-methionine. Orthophosphate + Diphosphate + S-Adenosyl-L-methionine <=> ATP + L-Methionine + H2O (R00177, EC 2.5.1.6). Catalysed by S-adenosylmethionine synthetase: metK (sce7312).
(2) S-Adenosyl-L-methionine <=> S-Adenosylmethioninamine. Reaction R00178 (sce5673), as in step 3 of module M00133.
(3) S-Adenosylmethioninamine <=> 5'-Methylthioadenosine. Reaction R01920 (speE1), as in step 4 of module M00133.
(4) 5'-Methylthioadenosine <=> 5-Methylthio-D-ribose. Reaction R01401. No gene is listed for this step.
(5) 5-Methylthio-D-ribose <=> S-Methyl-5-thio-D-ribose 1-phosphate. Reaction R04143. No gene is listed for this step.
- Alternative to steps 4-5: 5'-Methylthioadenosine <=> S-Methyl-5-thio-D-ribose 1-phosphate. 5'-Methylthioadenosine + Orthophosphate <=> Adenine + S-Methyl-5-thio-D-ribose 1-phosphate (R01402, EC 2.4.2.28). Catalysed by 5'-methylthioadenosine phosphorylase: mtaP (sce3763); purine-nucleoside/S-methyl-5'-thioadenosine phosphorylase / adenosine deaminase: sce0037.
(6) S-Methyl-5-thio-D-ribose 1-phosphate <=> S-Methyl-5-thio-D-ribulose 1-phosphate (R04420, EC 5.3.1.23). Catalysed by methylthioribose-1-phosphate isomerase: sce1574.
(7) S-Methyl-5-thio-D-ribulose 1-phosphate <=> 2,3-Diketo-5-methylthiopentyl-1-phosphate. S-Methyl-5-thio-D-ribulose 1-phosphate <=> 2,3-Diketo-5-methylthiopentyl-1-phosphate + H2O (R07392, EC 4.2.1.109). Catalysed by methylthioribulose-1-phosphate dehydratase: sce1549.
(8) 2,3-Diketo-5-methylthiopentyl-1-phosphate <=> 2-Hydroxy-3-keto-5-methylthiopentenyl-1-phosphate. Reaction R07393. No gene is listed for this step.
(9) 2-Hydroxy-3-keto-5-methylthiopentenyl-1-phosphate <=> 1,2-Dihydroxy-5-(methylthio)pent-1-en-3-one. Reaction R07394. No gene is listed for this step.
- Alternative to steps 8-9: 2,3-Diketo-5-methylthiopentyl-1-phosphate <=> 1,2-Dihydroxy-5-(methylthio)pent-1-en-3-one. 2,3-Diketo-5-methylthiopentyl-1-phosphate + H2O <=> 1,2-Dihydroxy-5-(methylthio)pent-1-en-3-one + Orthophosphate (R07395, EC 3.1.3.77). Catalysed by enolase-phosphatase E1: masA (sce1551).
(10) 1,2-Dihydroxy-5-(methylthio)pent-1-en-3-one <=> 4-Methylthio-2-oxobutanoic acid. 1,2-Dihydroxy-5-(methylthio)pent-1-en-3-one + Oxygen <=> 4-Methylthio-2-oxobutanoic acid + Formate (R07364, EC 1.13.11.54). Catalysed by 1,2-dihydroxy-3-keto-5-methylthiopentene dioxygenase: sce1550, sce8993.
(11) 4-Methylthio-2-oxobutanoic acid => L-Methionine. Reaction R07396 or R12507. No gene is listed for this step.

## Methylaspartate cycle (module M00740, partly present)
(1) Oxaloacetate + Acetyl-CoA <=> Citrate. Reaction R00351 (sce1736, cis1, cis2), as in step 1 of module M00009.
(2) Citrate <=> cis-Aconitate. Reaction R01325 (aco, acnA), as in step 2 of module M00009.
(3) cis-Aconitate <=> Isocitrate. Reaction R01900 (aco, acnA), as in step 2 of module M00009.
(4) Isocitrate <=> Oxalosuccinate. Reaction R01899 (icd2), as in step 3 of module M00009.
(5) Oxalosuccinate <=> 2-Oxoglutarate. Reaction R00268 (icd2), as in step 3 of module M00009.
(6) 2-Oxoglutarate <=> L-Glutamate. L-Glutamate + NADP+ + H2O <=> 2-Oxoglutarate + Ammonia + NADPH + H+ (R00248, EC 1.4.1.13, 1.4.1.3, 1.4.1.4). Catalysed by glutamate dehydrogenase (NAD(P)+): gdhA1 (sce4305), gdhA2 (sce6195); glutamate dehydrogenase (NADP+): gdhA3 (sce9109); glutamate synthase (NADPH) large chain: gltB1 (sce5060); glutamate synthase (NADPH) small chain: gltD (sce5061), gltB2.
(7) L-Glutamate <=> L-threo-3-Methylaspartate. Reaction R00262. No gene is listed for this step.
(8) L-threo-3-Methylaspartate <=> Mesaconate. Reaction R03696. No gene is listed for this step.
(9) Mesaconate <=> 2-Methylfumaryl-CoA. Reaction R10904. No gene is listed for this step.
(10) 2-Methylfumaryl-CoA <=> L-erythro-3-Methylmalyl-CoA. L-erythro-3-Methylmalyl-CoA <=> 2-Methylfumaryl-CoA + H2O (R05076, EC 4.2.1.148). Catalysed by 2-methylfumaryl-CoA hydratase: sce0588.
(11) L-erythro-3-Methylmalyl-CoA <=> Glyoxylate. Reaction R00934. No gene is listed for this step.
(12) Glyoxylate + Acetyl-CoA <=> L-Malyl-CoA. Reaction R00473. No gene is listed for this step.
(13) L-Malyl-CoA <=> (S)-Malate. Reaction R10612. No gene is listed for this step.
(14) (S)-Malate <=> Oxaloacetate. Reaction R00342 (mdh), as in step 10 of module M00009.

## Heme biosynthesis, bacteria, glutamyl-tRNA => coproporphyrin III => heme (module M00926, partly present)
(1) L-Glutamyl-tRNA(Glu) <=> (S)-4-Amino-5-oxopentanoate. Reaction R04109 (hemA), as in step 2 of module M00121.
(2) (S)-4-Amino-5-oxopentanoate <=> 5-Aminolevulinate. Reaction R02272 (hemL), as in step 3 of module M00121.
(3) 5-Aminolevulinate <=> Porphobilinogen. Reaction R00036 (uroS), as in step 4 of module M00121.
(4) Porphobilinogen <=> Hydroxymethylbilane. Reaction R00084 (hemC), as in step 5 of module M00121.
(5) Hydroxymethylbilane <=> Uroporphyrinogen III. Reaction R03165 (sce6449, hemD), as in step 6 of module M00121.
(6) Uroporphyrinogen III <=> Coproporphyrinogen III. Reaction R03197 (hemE), as in step 7 of module M00121.
(7) Coproporphyrinogen III <=> Coproporphyrin III. Coproporphyrinogen III + 3 Oxygen <=> Coproporphyrin III + 3 Hydrogen peroxide (R04178, EC 1.3.3.15). Catalysed by protoporphyrinogen/coproporphyrinogen III oxidase: hemY2.
(8) Coproporphyrin III <=> Fe-coproporphyrin III. Fe-coproporphyrin III + 2 H+ <=> Coproporphyrin III + Fe2+ (R11329, EC 4.99.1.9). Catalysed by protoporphyrin/coproporphyrin ferrochelatase: hemH2.
(9) Fe-coproporphyrin III <=> Heme. Reaction R11522. No gene is listed for this step.

## Menaquinone biosynthesis, chorismate (+ polyprenyl-PP) => menaquinol (module M00116, partly present)
(1) Chorismate <=> Isochorismate (R01717, EC 5.4.4.2). Catalysed by isochorismate synthase: mxcD (sce3879); menaquinone-specific isochorismate synthase: dhbC (sce5042).
(2) Isochorismate <=> 2-Succinyl-5-enolpyruvyl-6-hydroxy-3-cyclohexene-1-carboxylate. Isochorismate + 2-Oxoglutarate <=> 2-Succinyl-5-enolpyruvyl-6-hydroxy-3-cyclohexene-1-carboxylate + CO2 (R08165, EC 2.2.1.9). Catalysed by 2-succinyl-5-enolpyruvyl-6-hydroxy-3-cyclohexene-1-carboxylate synthase: menD (sce3012).
(3) 2-Succinyl-5-enolpyruvyl-6-hydroxy-3-cyclohexene-1-carboxylate <=> (1R,6R)-6-Hydroxy-2-succinylcyclohexa-2,4-diene-1-carboxylate. Reaction R08166. No gene is listed for this step.
(4) (1R,6R)-6-Hydroxy-2-succinylcyclohexa-2,4-diene-1-carboxylate <=> 2-Succinylbenzoate. Reaction R04031. No gene is listed for this step.
(5) 2-Succinylbenzoate <=> 2-Succinylbenzoyl-CoA. ATP + 2-Succinylbenzoate + CoA <=> AMP + Diphosphate + 2-Succinylbenzoyl-CoA (R04030, EC 6.2.1.26). Catalysed by o-succinylbenzoate---CoA ligase: menE (sce3015).
(6) 2-Succinylbenzoyl-CoA <=> 1,4-Dihydroxy-2-naphthoyl-CoA. 2-Succinylbenzoyl-CoA <=> 1,4-Dihydroxy-2-naphthoyl-CoA + H2O (R07263, EC 4.1.3.36). Catalysed by naphthoate synthase: menB (sce5310).
(7) 1,4-Dihydroxy-2-naphthoyl-CoA <=> 1,4-Dihydroxy-2-naphthoate. 1,4-Dihydroxy-2-naphthoyl-CoA + H2O <=> 1,4-Dihydroxy-2-naphthoate + CoA (R07262, EC 3.1.2.28). Catalysed by 1,4-dihydroxy-2-naphthoyl-CoA hydrolase: sce3016; 1,4-dihydroxy-2-naphthoyl-CoA hydrolase: sce5737.
(8) 1,4-Dihydroxy-2-naphthoate + all-trans-Polyprenyl diphosphate <=> Demethylmenaquinol. all-trans-Polyprenyl diphosphate + 1,4-Dihydroxy-2-naphthoate <=> Demethylmenaquinol + Diphosphate + CO2 (R10757, EC 2.5.1.74). Catalysed by 1,4-dihydroxy-2-naphthoate polyprenyltransferase: sce0081, menA (sce3013).
(9) Demethylmenaquinol <=> Menaquinol. Demethylmenaquinol + S-Adenosyl-L-methionine <=> Menaquinol + S-Adenosyl-L-homocysteine (R09736, EC 2.1.1.163). Catalysed by demethylmenaquinone methyltransferase / 2-methoxy-6-polyprenyl-1,4-benzoquinol methylase: menG (sce3011).

## Methionine biosynthesis, aspartate => homoserine => methionine (module M00017, partly present)
(1) L-Aspartate <=> 4-Phospho-L-aspartate. Reaction R00480 (lysC1, lysC2, sce9261), as in step 1 of module M00016.
(2) 4-Phospho-L-aspartate <=> L-Aspartate 4-semialdehyde. Reaction R02291 (asd), as in step 2 of module M00016.
(3) L-Aspartate 4-semialdehyde <=> L-Homoserine. Reaction R01773 (hom), as in step 3 of module M00018. Alternatively: Reaction R01775 (hom), as in step 3 of module M00018.
(4) L-Homoserine <=> O-Succinyl-L-homoserine. Reaction R01777. No gene is listed for this step.
(5) O-Succinyl-L-homoserine <=> L-Cystathionine. O-Succinyl-L-homoserine + L-Cysteine <=> L-Cystathionine + Succinate (R03260, EC 2.5.1.48). Catalysed by cystathionine gamma-synthase: metB2 (sce7598).
(6) From the product of step 3: L-Homoserine <=> O-Phospho-L-homoserine. Reaction R01771 (sce0389), as in step 4 of module M00018.
(7) O-Phospho-L-homoserine <=> L-Cystathionine. Reaction R13363. No gene is listed for this step.
(8) L-Cystathionine <=> L-Homocysteine. Reaction R01286. No gene is listed for this step.
(9) L-Homocysteine <=> L-Methionine. 5-Methyltetrahydrofolate + L-Homocysteine <=> Tetrahydrofolate + L-Methionine (R00946, EC 2.1.1.13). Catalysed by 5-methyltetrahydrofolate--homocysteine methyltransferase: metH1 (sce5871), metH2 (sce7733); methionine synthase / methylenetetrahydrofolate reductase (NADH): sce8634.

## Cobalamin biosynthesis, aerobic, uroporphyrinogen III => precorrin 2 => cobyrinate a,c-diamide (module M00925, partly present)
(1) Uroporphyrinogen III <=> Precorrin 2. Reaction R03194 (hemD), as in step 1 of module M00924.
(2) Precorrin 2 <=> Precorrin 3A. S-Adenosyl-L-methionine + Precorrin 2 <=> S-Adenosyl-L-homocysteine + Precorrin 3A + H+ (R03948, EC 2.1.1.130). Catalysed by precorrin-2/cobalt-factor-2 C20-methyltransferase: cobI.
(3) Precorrin 3A <=> Precorrin 3B. Reaction R05217. No gene is listed for this step.
(4) Precorrin 3B <=> Precorrin 4. S-Adenosyl-L-methionine + Precorrin 3B <=> S-Adenosyl-L-homocysteine + Precorrin 4 (R05180, EC 2.1.1.131). Catalysed by precorrin-3B C17-methyltransferase / cobalt-factor III methyltransferase: cbiH.
(5) Precorrin 4 <=> Precorrin 5. S-Adenosyl-L-methionine + Precorrin 4 <=> S-Adenosyl-L-homocysteine + Precorrin 5 (R05181, EC 2.1.1.133). Catalysed by precorrin-4/cobalt-precorrin-4 C11-methyltransferase: cobM.
(6) Precorrin 5 <=> Precorrin 6X. Reaction R05219. No gene is listed for this step.
(7) Precorrin 6X <=> Precorrin 6Y. Reaction R05150. No gene is listed for this step.
(8) Precorrin 6Y <=> Precorrin 8X. 2 S-Adenosyl-L-methionine + Precorrin 6Y <=> 2 S-Adenosyl-L-homocysteine + Precorrin 8X + CO2 (R05149, EC 2.1.1.132). Catalysed by precorrin-6B C5,15-methyltransferase / cobalt-precorrin-6B C5,C15-methyltransferase: cobL.
(9) Precorrin 8X <=> Hydrogenobyrinate (R05177, EC 5.4.99.61). Catalysed by precorrin-8X/cobalt-precorrin-8 methylmutase: cobH.
(10) Hydrogenobyrinate <=> Hydrogenobyrinate a,c diamide. Hydrogenobyrinate + 2 L-Glutamine + 2 ATP + 2 H2O <=> Hydrogenobyrinate a,c diamide + 2 Orthophosphate + 2 L-Glutamate + 2 ADP (R05224, EC 6.3.5.9). Catalysed by cobyrinic acid a,c-diamide synthase: cbiA.
(11) Hydrogenobyrinate a,c diamide <=> Cob(II)yrinate a,c diamide. Reaction R05227. No gene is listed for this step.

## NAD biosynthesis, tryptophan => quinolinate => NAD (module M00912, partly present)
(1) L-Tryptophan <=> L-Formylkynurenine. L-Tryptophan + Oxygen <=> L-Formylkynurenine (R00678, EC 1.13.11.11). Catalysed by tryptophan 2,3-dioxygenase: sce8412.
(2) L-Formylkynurenine <=> L-Kynurenine. L-Formylkynurenine + H2O <=> Formate + L-Kynurenine (R01959, EC 3.5.1.9). Catalysed by arylformamidase: sce1525.
(3) L-Kynurenine <=> 3-Hydroxy-L-kynurenine. Reaction R01960. No gene is listed for this step.
(4) 3-Hydroxy-L-kynurenine <=> 3-Hydroxyanthranilate. 3-Hydroxy-L-kynurenine + H2O <=> 3-Hydroxyanthranilate + L-Alanine (R02668, EC 3.7.1.3). Catalysed by kynureninase: unnamed protein product (sce1905), sce3005.
(5) 3-Hydroxyanthranilate <=> 2-Amino-3-carboxymuconate semialdehyde. Reaction R02665. No gene is listed for this step.
(6) 2-Amino-3-carboxymuconate semialdehyde <=> Quinolinate. Quinolinate + H2O <=> 2-Amino-3-carboxymuconate semialdehyde (R04293). Non-enzymatic.
(7) Quinolinate <=> Nicotinate D-ribonucleotide. Reaction R03348 (nadC), as in step 3 of module M00115.
(8) Nicotinate D-ribonucleotide <=> Deamino-NAD+. Reaction R03005 (nadD), as in step 4 of module M00115.
(9) Deamino-NAD+ <=> NAD+. Reaction R00189 (nadE), as in step 5 of module M00115. Alternatively: Reaction R00257 (sce9007), as in step 5 of module M00115.

## Formaldehyde assimilation, serine pathway (module M00346, partly present)
(1) Glycine <=> L-Serine. 5,10-Methylenetetrahydrofolate + Glycine + H2O <=> Tetrahydrofolate + L-Serine (R00945, EC 2.1.2.1). Catalysed by glycine hydroxymethyltransferase: glyA (sce6587).
(2) L-Serine <=> Hydroxypyruvate. L-Serine + Glyoxylate <=> Hydroxypyruvate + Glycine (R00588, EC 2.6.1.45). Catalysed by alanine-glyoxylate transaminase / serine-glyoxylate transaminase / serine-pyruvate transaminase: sce0442.
(3) Hydroxypyruvate <=> D-Glycerate. Reaction R01388. No gene is listed for this step.
(4) D-Glycerate <=> 2-Phospho-D-glycerate. D-Glycerate + ATP <=> 2-Phospho-D-glycerate + ADP (R08572, EC 2.7.1.165). Catalysed by glycerate 2-kinase: glxK (sce3558); glycerate 2-kinase: sce2998.
(5) 2-Phospho-D-glycerate <=> Phosphoenolpyruvate. Reaction R00658 (eno), as in step 9 of module M00001.
(6) Phosphoenolpyruvate <=> Oxaloacetate. Reaction R00345 (ppc), as in step 3 of module M00173.
(7) Oxaloacetate <=> (S)-Malate. Reaction R00342 (mdh), as in step 10 of module M00009.
(8) (S)-Malate <=> L-Malyl-CoA. Reaction R01256. No gene is listed for this step.
(9) L-Malyl-CoA <=> Glyoxylate. Reaction R00473. No gene is listed for this step.
(10) Glyoxylate <=> Glycine. Reaction R00588 (sce0442), as in step 2 of module M00346.

## De novo pyrimidine biosynthesis, glutamine (+ PRPP) => UMP (module M00051, partly present)
(1) L-Glutamine <=> Carbamoyl phosphate. 2 ATP + L-Glutamine + HCO3- + H2O <=> 2 ADP + Orthophosphate + L-Glutamate + Carbamoyl phosphate (R00575, EC 6.3.5.5). Catalysed by carbamoyl-phosphate synthase large subunit: carA1 (sce2399); carbamoyl-phosphate synthase small subunit: carA2 (sce2400).
(2) Carbamoyl phosphate <=> N-Carbamoyl-L-aspartate. Carbamoyl phosphate + L-Aspartate <=> Orthophosphate + N-Carbamoyl-L-aspartate (R01397, EC 2.1.3.2). Catalysed by aspartate carbamoyltransferase catalytic subunit: pyrB (sce3822).
(3) N-Carbamoyl-L-aspartate <=> (S)-Dihydroorotate. (S)-Dihydroorotate + H2O <=> N-Carbamoyl-L-aspartate (R01993, EC 3.5.2.3). Catalysed by dihydroorotase: pyrC (sce4269).
(4) (S)-Dihydroorotate <=> Orotate. (S)-Dihydroorotate + Quinone <=> Orotate + Hydroquinone (R01868, EC 1.3.5.2). Catalysed by dihydroorotate dehydrogenase: pyrD (sce4402).
(5) Orotate + 5-Phospho-alpha-D-ribose 1-diphosphate <=> Orotidine 5'-phosphate. Orotidine 5'-phosphate + Diphosphate <=> Orotate + 5-Phospho-alpha-D-ribose 1-diphosphate (R01870, EC 2.4.2.10). Catalysed by orotate phosphoribosyltransferase: pyrE (sce0446).
(6) Orotidine 5'-phosphate <=> UMP. Orotidine 5'-phosphate <=> UMP + CO2 (R00965, EC 4.1.1.23). Catalysed by orotidine-5'-phosphate decarboxylase: pyrF (sce3701).

## C5 isoprenoid biosynthesis, mevalonate pathway (module M00095, partly present)
(1) Acetyl-CoA <=> Acetoacetyl-CoA. Reaction R00238 (pcaF, sce7652, sce0049, sce7554), as in step 28 of module M00087.
(2) Acetoacetyl-CoA + Acetyl-CoA <=> (S)-3-Hydroxy-3-methylglutaryl-CoA. (S)-3-Hydroxy-3-methylglutaryl-CoA + CoA <=> Acetyl-CoA + H2O + Acetoacetyl-CoA (R01978, EC 2.3.3.10). Catalysed by hydroxymethylglutaryl-CoA synthase: sce6394.
(3) (S)-3-Hydroxy-3-methylglutaryl-CoA <=> (R)-Mevalonate. Reaction R02082. No gene is listed for this step.
(4) (R)-Mevalonate <=> (R)-5-Phosphomevalonate. ATP + (R)-Mevalonate <=> ADP + (R)-5-Phosphomevalonate (R02245, EC 2.7.1.36). Catalysed by mevalonate kinase: mvk (sce4205).
(5) (R)-5-Phosphomevalonate <=> (R)-5-Diphosphomevalonate. ATP + (R)-5-Phosphomevalonate <=> ADP + (R)-5-Diphosphomevalonate (R03245, EC 2.7.4.2). Catalysed by phosphomevalonate kinase: sce4207.
(6) (R)-5-Diphosphomevalonate <=> Isopentenyl diphosphate. ATP + (R)-5-Diphosphomevalonate <=> ADP + Orthophosphate + Isopentenyl diphosphate + CO2 (R01121, EC 4.1.1.33). Catalysed by diphosphomevalonate decarboxylase: sce4206.
(7) Isopentenyl diphosphate <=> Dimethylallyl diphosphate (R01123, EC 5.3.3.2). Catalysed by isopentenyl-diphosphate Delta-isomerase: idi (sce1761).

## Pimeloyl-ACP biosynthesis, BioC-BioH pathway, malonyl-ACP => pimeloyl-ACP (module M00572, partly present)
(1) Malonyl-[acyl-carrier protein] <=> Malonyl-[acp] methyl ester. Reaction R09543. No gene is listed for this step.
(2) Malonyl-[acp] methyl ester <=> 3-Ketoglutaryl-[acp] methyl ester. Malonyl-[acp] methyl ester + Malonyl-[acyl-carrier protein] <=> 3-Ketoglutaryl-[acp] methyl ester + CO2 + Acyl-carrier protein (R10115, EC 2.3.1.179, 2.3.1.41). Catalysed by 3-oxoacyl-[acyl-carrier-protein] synthase I: sce1201, sce3106, sce8358, sce9335; 3-oxoacyl-[acyl-carrier-protein] synthase II: sce2526, sce3351, sce3813, sce5922.
(3) 3-Ketoglutaryl-[acp] methyl ester <=> 3-Hydroxyglutaryl-[acp] methyl ester. 3-Ketoglutaryl-[acp] methyl ester + NADPH + H+ <=> 3-Hydroxyglutaryl-[acp] methyl ester + NADP+ (R10116, EC 1.1.1.100). Catalysed by 3-oxoacyl-[acyl-carrier protein] reductase: fabG3, sce3273, fabG7, sce3815, fabG8, fabG10, sce8812, sce9300.
(4) 3-Hydroxyglutaryl-[acp] methyl ester <=> Enoylglutaryl-[acp] methyl ester. 3-Hydroxyglutaryl-[acp] methyl ester <=> Enoylglutaryl-[acp] methyl ester + H2O (R10117, EC 4.2.1.59). Catalysed by 3-hydroxyacyl-[acyl-carrier-protein] dehydratase: fabZ, sce3356.
(5) Enoylglutaryl-[acp] methyl ester <=> Glutaryl-[acp] methyl ester. Reaction R10118. No gene is listed for this step.
(6) Glutaryl-[acp] methyl ester <=> 3-Ketopimeloyl-[acp] methyl ester. Glutaryl-[acp] methyl ester + Malonyl-[acyl-carrier protein] <=> 3-Ketopimeloyl-[acp] methyl ester + CO2 + Acyl-carrier protein (R10119, EC 2.3.1.179, 2.3.1.41). Catalysed by 3-oxoacyl-[acyl-carrier-protein] synthase I: sce1201, sce3106, sce8358, sce9335; 3-oxoacyl-[acyl-carrier-protein] synthase II: sce2526, sce3351, sce3813, sce5922.
(7) 3-Ketopimeloyl-[acp] methyl ester <=> 3-Hydroxypimeloyl-[acp] methyl ester. 3-Ketopimeloyl-[acp] methyl ester + NADPH + H+ <=> 3-Hydroxypimeloyl-[acp] methyl ester + NADP+ (R10120, EC 1.1.1.100). Catalysed by 3-oxoacyl-[acyl-carrier protein] reductase: fabG3, sce3273, fabG7, sce3815, fabG8, fabG10, sce8812, sce9300.
(8) 3-Hydroxypimeloyl-[acp] methyl ester <=> Enoylpimeloyl-[acp] methyl ester. 3-Hydroxypimeloyl-[acp] methyl ester <=> Enoylpimeloyl-[acp] methyl ester + H2O (R10121, EC 4.2.1.59). Catalysed by 3-hydroxyacyl-[acyl-carrier-protein] dehydratase: fabZ, sce3356.
(9) Enoylpimeloyl-[acp] methyl ester <=> Pimeloyl-[acyl-carrier protein] methyl ester. Reaction R10122. No gene is listed for this step.
(10) Pimeloyl-[acyl-carrier protein] methyl ester <=> Pimeloyl-[acyl-carrier protein]. Reaction R09725. No gene is listed for this step.

## Thiamine biosynthesis, prokaryotes, AIR (+ DXP/glycine) => TMP/TPP (module M00895, partly present)
(1) Sulfur-carrier protein <=> Adenylyl-[sulfur-carrier protein]. Reaction R07459. No gene is listed for this step.
(2) Adenylyl-[sulfur-carrier protein] <=> Thiocarboxy-[sulfur-carrier protein]. Reaction R07461. No gene is listed for this step.
(3) New starting compound: Glycine <=> Iminoglycine. Glycine + Oxygen <=> Iminoglycine + Hydrogen peroxide (R07463, EC 1.4.3.19). Catalysed by glycine oxidase: goxB (sce8534).
(4) 1-Deoxy-D-xylulose 5-phosphate + Iminoglycine + Thiocarboxy-[sulfur-carrier protein] <=> 2-[(2R,5Z)-2-Carboxy-4-methylthiazol-5(2H)-ylidene]ethyl phosphate. 1-Deoxy-D-xylulose 5-phosphate + Iminoglycine + Thiocarboxy-[sulfur-carrier protein] <=> 2-[(2R,5Z)-2-Carboxy-4-methylthiazol-5(2H)-ylidene]ethyl phosphate + Sulfur-carrier protein + 2 H2O (R10247, EC 2.8.1.10). Catalysed by thiazole synthase: thiG (sce4242).
(5) 2-[(2R,5Z)-2-Carboxy-4-methylthiazol-5(2H)-ylidene]ethyl phosphate <=> 2-(2-Carboxy-4-methylthiazol-5-yl)ethyl phosphate. Reaction R09977. No gene is listed for this step.
(6) New starting compound: Aminoimidazole ribotide <=> 4-Amino-2-methyl-5-(phosphooxymethyl)pyrimidine. Aminoimidazole ribotide + S-Adenosyl-L-methionine <=> 4-Amino-2-methyl-5-(phosphooxymethyl)pyrimidine + 5'-Deoxyadenosine + L-Methionine + Formate + CO (R03472, EC 4.1.99.17). Catalysed by phosphomethylpyrimidine synthase: thiC (sce4250).
(7) 4-Amino-2-methyl-5-(phosphooxymethyl)pyrimidine <=> 4-Amino-5-hydroxymethyl-2-methylpyrimidine diphosphate. ATP + 4-Amino-2-methyl-5-(phosphooxymethyl)pyrimidine <=> ADP + 4-Amino-5-hydroxymethyl-2-methylpyrimidine diphosphate (R04509, EC 2.7.4.7). Catalysed by hydroxymethylpyrimidine/phosphomethylpyrimidine kinase: thiD (sce0656).
(8) 4-Amino-5-hydroxymethyl-2-methylpyrimidine diphosphate + 2-(2-Carboxy-4-methylthiazol-5-yl)ethyl phosphate <=> Thiamin monophosphate. 4-Amino-5-hydroxymethyl-2-methylpyrimidine diphosphate + 2-(2-Carboxy-4-methylthiazol-5-yl)ethyl phosphate <=> Thiamin monophosphate + Diphosphate + CO2 (R10712, EC 2.5.1.3). Catalysed by thiamine-phosphate pyrophosphorylase: thiE1 (sce1789), thiE2 (sce4238).
(9) Thiamin monophosphate <=> Thiamin diphosphate. ATP + Thiamin monophosphate <=> ADP + Thiamin diphosphate (R00617, EC 2.7.4.16). Catalysed by thiamine-monophosphate kinase: thiL (sce0384).

## PreQ1 biosynthesis, GTP => 7-Aminomethyl-7-deazaguanine (module M00988, partly present)
(1) GTP <=> Formamidopyrimidine nucleoside triphosphate. Reaction R00428 (folE), as in step 1 of module M00126.
(2) Formamidopyrimidine nucleoside triphosphate <=> 2,5-Diaminopyrimidine nucleoside triphosphate. Reaction R05046 (folE), as in step 2 of module M00126.
(3) 2,5-Diaminopyrimidine nucleoside triphosphate <=> 2,5-Diamino-6-(5'-triphosphoryl-3',4'-trihydroxy-2'-oxopentyl)-amino-4-oxopyrimidine. Reaction R05048 (folE), as in step 3 of module M00126.
(4) 2,5-Diamino-6-(5'-triphosphoryl-3',4'-trihydroxy-2'-oxopentyl)-amino-4-oxopyrimidine <=> 7,8-Dihydroneopterin 3'-triphosphate. Reaction R04639 (folE), as in step 4 of module M00126.
(5) 7,8-Dihydroneopterin 3'-triphosphate <=> 6-Carboxy-5,6,7,8-tetrahydropterin. 7,8-Dihydroneopterin 3'-triphosphate + H2O <=> 6-Carboxy-5,6,7,8-tetrahydropterin + Acetaldehyde + Triphosphate (R09959, EC 4.1.2.50). Catalysed by 6-pyruvoyltetrahydropterin/6-carboxytetrahydropterin synthase: ygcM1 (sce5728), ygcM3 (sce8620).
(6) 6-Carboxy-5,6,7,8-tetrahydropterin <=> 7-Carboxy-7-carbaguanine. 6-Carboxy-5,6,7,8-tetrahydropterin <=> 7-Carboxy-7-carbaguanine + Ammonia (R10002, EC 4.3.99.3). Catalysed by 7-carboxy-7-deazaguanine synthase: sce2577.
(7) 7-Carboxy-7-carbaguanine <=> 7-Cyano-7-carbaguanine. Reaction R09978. No gene is listed for this step.
(8) 7-Cyano-7-carbaguanine <=> 7-Aminomethyl-7-carbaguanine. Reaction R07605. No gene is listed for this step.

## Leucine degradation, leucine => acetoacetate + acetyl-CoA (module M00036, partly present)
(1) L-Leucine <=> 4-Methyl-2-oxopentanoate. L-Leucine + 2-Oxoglutarate <=> 4-Methyl-2-oxopentanoate + L-Glutamate (R01090, EC 2.6.1.42). Catalysed by branched-chain amino acid aminotransferase: ilvE1, ilvE2, ilvE3.
(2) 4-Methyl-2-oxopentanoate + Enzyme N6-(lipoyl)lysine => [Dihydrolipoyllysine-residue (2-methylpropanoyl)transferase] S-(3-methylbutanoyl)dihydrolipoyllysine. Reaction R07601 then R07602. No gene is listed for this step.
(3) [Dihydrolipoyllysine-residue (2-methylpropanoyl)transferase] S-(3-methylbutanoyl)dihydrolipoyllysine <=> 3-Methylbutanoyl-CoA + Enzyme N6-(dihydrolipoyl)lysine. Reaction R04097. No gene is listed for this step.
(4) Enzyme N6-(dihydrolipoyl)lysine <=> Enzyme N6-(lipoyl)lysine. Reaction R07618 (pdhD), as in step 6 of module M00009.
(5) From the product of step 3: 3-Methylbutanoyl-CoA <=> 3-Methylcrotonyl-CoA. 3-Methylbutanoyl-CoA + FAD <=> 3-Methylcrotonyl-CoA + FADH2 (R04095, EC 1.3.8.4, 1.3.8.7). Catalysed by acyl-CoA dehydrogenase: sce1997, sce2853, sce8921; isovaleryl-CoA dehydrogenase: sce9239.
(6) 3-Methylcrotonyl-CoA <=> 3-Methylglutaconyl-CoA. ATP + 3-Methylcrotonyl-CoA + HCO3- <=> ADP + Orthophosphate + 3-Methylglutaconyl-CoA (R04138, EC 6.4.1.4). Catalysed by 3-methylcrotonyl-CoA carboxylase alpha subunit: accC2 (sce4836).
(7) 3-Methylglutaconyl-CoA <=> (S)-3-Hydroxy-3-methylglutaryl-CoA. Reaction R02085. No gene is listed for this step.
